# Exopolysaccharide biosynthesis - Legionella pneumophila Lens (serogroup 1)
KEGG pathway lpf00543
Organism: Legionella pneumophila Lens (serogroup 1) (Prokaryotes > Bacteria > other Gammaproteobacteria > Legionella)
The steps and any description are KEGG's general ones. This genome's genes are matched to them by orthology.
Class: Metabolism > Glycan biosynthesis and metabolism

Genes:
lpl2129: hypothetical protein [K19294]
